Rectum.out.p_ctg.gfa.seq.fa.len.linear.fa.bin.1271 (ParkinsonLab/ChickenGIT_modeling): (S)-propane-1,2-diol degradation
Organism: an organism or community that the file does not name
19 reactions and 5 genes.

1. Ethanol:NAD+ oxidoreductase, EC 1.1.1.1
   NAD + Ethanol ⇌ H+ + Acetaldehyde + NADH  (cytosol)
   Genes: sequence_1_1244311_1241732
   KEGG R00754; MetaNetX MNXR95725

2. propanoyl-CoA:phosphate propanoyltransferase, EC 2.3.1.222
   Phosphate + Propionyl-CoA ⇌ CoA + Propionyl phosphate  (cytosol)
   Genes: sequence_1_270671_271660
   KEGG R00921; MetaNetX MNXR102416

3. Glycerol:NAD+ oxidoreductase, EC 1.1.1.1
   NAD + Glycerol ⇌ H+ + NADH + D-Glyceraldehyde  (cytosol)
   Genes: sequence_1_1244311_1241732
   KEGG R01036; MetaNetX MNXR95709

4. Retinol:NAD+ oxidoreductase, EC 1.1.1.1
   NAD + Retinol ⇌ H+ + NADH + Retinal  (cytosol)
   Genes: sequence_1_1244311_1241732
   KEGG R02124; MetaNetX MNXR103439

5. Propane-1,3-diol:NAD+ 1-oxidoreductase, EC 1.1.1.1
   H+ + NADH + Propanal ⇌ NAD + Optal  (cytosol)
   Genes: sequence_1_1244311_1241732
   KEGG R02377; MetaNetX MNXR95727

6. Phenylethylalcohol:NAD+ oxidoreductase, EC 1.1.1.1
   NAD + 2-phenylethanol ⇌ H+ + NADH + alpha-Tolualdehyde  (cytosol)
   Genes: sequence_1_1244311_1241732
   KEGG R02611; MetaNetX MNXR95722

7. ATP:branched-chain-fatty-acid 1-phosphotransferase, EC 2.7.2.7, 2.7.2.1, 2.7.2.15, 2.7.2.14
   H+ + ATP + Isobutyrate ⇌ ADP + 2-Methylpropionyl phosphate  (cytosol)
   Genes: sequence_1_271735_272922 or sequence_1_273018_274205 or sequence_1_274217_275407
   KEGG R04002; MetaNetX MNXR108581

8. 4-Hydroxyphenylethanol:NAD+ oxidoreductase, EC 1.1.1.1
   NAD + Tyrosol ⇌ H+ + NADH + 4-Hydroxyphenylacetaldehyde  (cytosol)
   Genes: sequence_1_1244311_1241732
   KEGG R04304; MetaNetX MNXR108795

9. rxn03282, EC 1.1.1.1
   NAD + 5beta-Cholestane-3alpha,7alpha,26-triol ⇌ H+ + NADH + 3alpha,7alpha-Dihydroxy-5beta-cholestan-26-al  (cytosol)
   Genes: sequence_1_1244311_1241732
   KEGG R04805; MetaNetX MNXR109129

10. 3,4-Dihydroxyphenylethyleneglycol:NAD+ oxidoreductase, EC 1.1.1.1
   NAD + 3,4-Dihydroxyphenylethyleneglycol ⇌ H+ + NADH + 3,4-Dihydroxymandelaldehyde  (cytosol)
   Genes: sequence_1_1244311_1241732
   KEGG R04880; MetaNetX MNXR94833

11. 3-Methylbutanol:NAD(P) oxidoreductase, EC 1.1.1.1
   NAD + Isoamyl alcohol ⇌ H+ + NADH + 3-Methylbutanal  (cytosol)
   Genes: sequence_1_1244311_1241732
   MetaNetX MNXR95720

12. 1-hydroxymethylnaphthalene:NAD+ oxidoreductase, EC 1.1.1.1
   NAD + 1-Naphthalenemethanol ⇌ H+ + NADH + 1-Naphthaldehyde  (cytosol)
   Genes: sequence_1_1244311_1241732
   KEGG R06917; MetaNetX MNXR110642

13. (2-naphthyl)methanol:NAD+ oxidoreductase, EC 1.1.1.1
   NAD + (2-Naphthyl)methanol ⇌ H+ + NADH + 2-Naphthaldehyde  (cytosol)
   Genes: sequence_1_1244311_1241732
   KEGG R06927; MetaNetX MNXR110652

14. Trichloroethanol:NAD+ oxidoreductase, EC 1.1.1.1
   H+ + NADH + Chloral hydrate → H2O + NAD + Trichloroethanol  (cytosol)
   Genes: sequence_1_1244311_1241732
   KEGG R07105; MetaNetX MNXR110813

15. alcophosphamide:NAD+ oxidoreductase, EC 1.1.1.1
   H+ + NADH + Aldophosphamide ⇌ NAD + Alcophosphamide  (cytosol)
   Genes: sequence_1_1244311_1241732
   KEGG R08281; MetaNetX MNXR111836

16. 2-phenyl-1,3-propanediol monocarbamate:NAD+ oxidoreductase, EC 1.1.1.1
   NAD + 2-Phenyl-1,3-propanediol monocarbamate ⇌ H+ + NADH + 3-Carbamoyl-2-phenylpropionaldehyde  (cytosol)
   Genes: sequence_1_1244311_1241732
   KEGG R08306; MetaNetX MNXR111858

17. 4-hydroxy-5-phenyltetrahydro-1,3-oxazin-2-one:NAD+ oxidoreductase, EC 1.1.1.1
   NAD + 4-Hydroxy-5-phenyltetrahydro-1,3-oxazin-2-one ⇌ H+ + NADH + 5-Phenyl-1,3-oxazinane-2,4-dione  (cytosol)
   Genes: sequence_1_1244311_1241732
   KEGG R08310; MetaNetX MNXR111862

18. trans-3-Chloro-2-propene-1-ol:NAD+ oxidoreductase, EC 1.1.1.1
   NAD + trans-3-Chloro-2-propene-1-ol ⇌ H+ + NADH + 3-Chloroallyl aldehyde  (cytosol)
   Genes: sequence_1_1244311_1241732
   KEGG R05233; MetaNetX MNXR109409

19. cis-3-Chloro-2-propene-1-ol:NAD+ oxidoreductase, EC 1.1.1.1
   NAD + cis-3-Chloro-2-propene-1-ol ⇌ H+ + NADH + cis-3-Chloroallyl aldehyde  (cytosol)
   Genes: sequence_1_1244311_1241732
   KEGG R05234; MetaNetX MNXR109410